Purine metabolism in Gardnerella vaginalis
Subsystem of 2702.439 (emmamglass/bacterialvaginosis_interactions), a genome-scale metabolic model of Gardnerella vaginalis. It holds 61 reactions and 56 genes.
The model file names no subsystems; reactions are grouped by the subsystem or pathway that their identifiers have in BiGG, VMH, KEGG or MetaCyc, so a group may be only a fragment of its pathway.
Identifiers like bih:BIP78_1623 are KEGG genes, often of other species, which seem to stand in for this genome's matching genes.

reaction | equation | compartment | EC | gene rule | PMID
rxn31973_c: 5'-Nucleotidase | H2O + AMP → Adenosine + Phosphate | cytosol | 3.1.3.5 | bih:BIP78_1623 | -
rxn37586_c: N-Ribosyladenine Ribohydrolase | H2O + Adenosine ⇌ Adenine + beta-D-Ribofuranose | cytosol | 3.2.2.1, 3.2.2.7 | gvg:HMPREF0421_21146 or gvh:HMPREF9231_1032 or tta:Theth_1215 | -
rxn38024_c: ADENPRIBOSYLTRAN-RXN | PRPP + Adenine → PPi + AMP + H+ | cytosol | 2.4.2.7, 2.4.2.8 | gvg:HMPREF0421_20441 or syf:Synpcc7942_2454 or gvg:HMPREF0421_20854 | -
rxn15018_c: Amp Phosphoribohydrolase | H2O + AMP ⇌ alpha-D-Ribose 5-phosphate + Adenine | cytosol | 3.2.2.4 | prag:EKN56_03970 | -
rxn37600_c: Inosinase | H2O + Inosine ⇌ HYXN + beta-D-Ribofuranose | cytosol | 3.2.2.1, 3.2.2.2 | gvg:HMPREF0421_21146 or gvh:HMPREF9231_1032 or tta:Theth_1215 | -
rxn32969_c: Hypoxanthine Phosphoribosyltransferase | PRPP + HYXN → PPi + H+ + IMP | cytosol | 2.4.2.8 | gvg:HMPREF0421_20441 | -
rxn30907_c: 5'-AMP nucleotidase | IMP + H2O ⇌ Inosine + Phosphate | cytosol | 3.1.3.5, 3.1.3.99 | bih:BIP78_1623 | -
rxn27944_c: IMP dehydrogenase | H2O + NAD + IMP ⇌ NADH + H+ + XMP | cytosol | 1.1.1.205 | gvg:HMPREF0421_20803 or gvg:HMPREF0421_20943 | -
rxn33762_c: Xanthosine 5'-Phosphate Phosphohydrolase | XMP + H2O → Xanthosine + Phosphate | cytosol | 3.1.3.5 | bih:BIP78_1623 | -
rxn32246_c: RXN0-363 | H2O + Xanthosine ⇌ XAN + D-Ribose | cytosol | 3.2.2.1, 3.2.2.8 | gvg:HMPREF0421_21146 or gvh:HMPREF9231_1032 or tta:Theth_1215 | -
rxn33365_c: Xmp:Pyrophosphate Phosphoribosyltransferase | PRPP + XAN → PPi + H+ + XMP | cytosol | 2.4.2.22, 2.4.2.8 | gvg:HMPREF0421_20441 or gvh:HMPREF9231_0433 | -
rxn27919_c: Gmp Synthetase | ATP + NH3 + XMP → PPi + AMP + 3 H+ + GMP | cytosol | 6.3.4.1, 6.3.5.2 | gvh:HMPREF9231_0973 | -
rxn30908_c: 5'-AMP nucleotidase | GMP + H2O ⇌ Guanosine + Phosphate | cytosol | 3.1.3.5 | bih:BIP78_1623 | -
rxn15229_c: Guanosine ribohydrolase | H2O + Guanosine ⇌ Guanine + beta-D-Ribofuranose | cytosol | 3.2.2.1 | gvg:HMPREF0421_21146 or gvh:HMPREF9231_1032 or tta:Theth_1215 | -
rxn32386_c: Diphosphate 5-Phospho-Alpha-D-Ribosyltransferase | PRPP + Guanine → PPi + H+ + GMP | cytosol | 2.4.2.22, 2.4.2.7, 2.4.2.8 | gvg:HMPREF0421_20441 or syf:Synpcc7942_2454 or gvh:HMPREF9231_0433 or gvg:HMPREF0421_20854 | -
rxn32176_c: Guanylate Kinase | ATP + H+ + GMP ⇌ ADP + GDP | cytosol | 2.7.4.8 | gvg:HMPREF0421_20760 | -
rxn38134_c: GMP synthase | H2O + ATP + L-Glutamine + XMP → PPi + AMP + L-Glutamate + 3 H+ + GMP | cytosol | 6.3.5.2 | gvh:HMPREF9231_0973 | -
rxn27686_c: ADENYLOSUCCINATE-SYNTHASE-RXN | GTP + L-Aspartate + IMP → Phosphate + GDP + 2 H+ + Adenylosuccinate | cytosol | 6.3.4.4 | gvg:HMPREF0421_20055 | -
rxn27708_c: 6-N-(1,2-dicarboxyethyl)AMP AMP-lyase | Adenylosuccinate ⇌ AMP + Fumarate | cytosol | 4.3.2.2 | gvh:HMPREF9231_0908 | -
rxn35698_c: 6-N-(1,2-Dicarboxyethyl)Amp Amp-Lyase | SAICAR ⇌ Fumarate + AICAR | cytosol | 4.3.2.2 | gvh:HMPREF9231_0908 | -
rxn27692_c: 10-Formyltetrahydrofolate:5'-phosphoribosyl-5-amino-4- | 10-Formyltetrahydrofolate + AICAR ⇌ FAICAR + Tetrahydrofolate | cytosol | 2.1.2.3 | gvh:HMPREF9231_0718 | -
rxn32750_c: Phosphoribosylglycinamide Formyltransferase | 10-Formyltetrahydrofolate + GAR ⇌ H+ + Tetrahydrofolate + N-Formyl-GAR | cytosol | 2.1.2.2 | gvh:HMPREF9231_0696 | -
rxn32174_c: Phosphoribosylformylglycinamidine Synthase | H2O + ATP + L-Glutamine + N-Formyl-GAR → ADP + Phosphate + L-Glutamate + H+ + 5'-Phosphoribosylformylglycinamidine | cytosol | 6.3.5.3 | gvh:HMPREF9231_0694 | -
rxn32851_c: Phosphoribosylformylglycinamidine Cyclo-Ligase | 5'-Phosphoribosylformylglycinamidine + ATP ⇌ ADP + Phosphate + H+ + AIR | cytosol | 6.3.3.1 | ruk:A4V00_16220 or clt:CM240_2724 or gvh:HMPREF9231_0692 or erm:EYR00_11420 | -
rxn05114_c: 5-Amino-1-(5-Phospho-D-Ribosyl)Imidazole:Carbon-Dioxide Ligase (Adp-Forming) | ATP + H2CO3 + AIR → 5-phosphoribosyl-5-carboxyaminoimidazole + ADP + Phosphate + 2 H+ | cytosol | 6.3.4.18 | gvg:HMPREF0421_20882 | -
rxn30710_c: IMP 1,2-hydrolase (decyclizing) | FAICAR → H2O + IMP | cytosol | 2.1.2.3, 3.5.4.10 | gvh:HMPREF9231_0718 | -
rxn33474_c: 2'-Deoxyadenosine 5'-monophosphate phosphohydrolase | dAMP + H2O → Deoxyadenosine + Phosphate | cytosol | 3.1.3.5 | bih:BIP78_1623 | -
rxn33193_c: Gtp Diphosphokinase | GTP + ATP ⇌ Guanosine 5'-triphosphate,3'-diphosphate + AMP + 2 H+ | cytosol | 2.7.6.5 | gvh:HMPREF9231_0300 or gvg:HMPREF0421_21112 or gvh:HMPREF9231_0928 | -
rxn33412_c: Guanosine-5'-Triphosphate,3'-Diphosphate Pyrophosphatase | H2O + Guanosine 5'-triphosphate,3'-diphosphate → Guanosine 3',5'-bis(diphosphate) + Phosphate + H+ | cytosol | 3.6.1.11, 3.6.1.40 | gvh:HMPREF9231_0843 | -
rxn33062_c: Guanosine-3',5'-bis(diphosphate) 3'-pyrophosphohydrolase | H2O + Guanosine 3',5'-bis(diphosphate) → PPi + GDP | cytosol | 3.1.7.2 | gvh:HMPREF9231_0928 | -
rxn30429_c: 2'-Deoxyguanosine 5'-diphosphate:oxidized-thioredoxin | GDP + trdrd ⇌ dGDP + H2O + trdox | cytosol | 1.17.4.1 | gvh:HMPREF9231_0189 or mev:Metev_0772 or gvg:HMPREF0421_21333 | -
rxn35430_c: dATP:pyruvate O2-phosphotransferase | Phosphoenolpyruvate + H+ + dGDP ⇌ Pyruvate + dGTP | cytosol | 2.7.1.40 | gvg:HMPREF0421_20976 | -
rxn35442_c: GTP:pyruvate 2-O-phosphotransferase | GDP + Phosphoenolpyruvate + H+ ⇌ Pyruvate + GTP | cytosol | 2.7.1.40 | gvg:HMPREF0421_20976 | -
rxn35439_c: dATP:pyruvate 2-O-phosphotransferase | Phosphoenolpyruvate + H+ + dADP ⇌ dATP + Pyruvate | cytosol | 2.7.1.40 | gvg:HMPREF0421_20976 | -
rxn32974_c: 2'-Deoxyguanosine 5'-triphosphate diphosphohydrolase | dGTP + H2O → PPi + 2 H+ + dGMP | cytosol | 3.6.1.-, 3.6.1.19 | cst:CLOST_0588 or hadh:FRZ61_49710 or gvh:HMPREF9231_1158 | -
rxn32378_c: 2'-Deoxyguanosine 5'-monophosphate phosphohydrolase | dGMP + H2O → Deoxyguanosine + Phosphate | cytosol | 3.1.3.5 | bih:BIP78_1623 | -
rxn01352_c: dGTP triphosphohydrolase | H2O + dGTP ⇌ Triphosphate + Deoxyguanosine + H+ | cytosol | 3.1.5.1 | gvg:HMPREF0421_20910 | -
rxn32939_c: Dgmp Phosphotransferase | ATP + H+ + dGMP ⇌ ADP + dGDP | cytosol | 2.7.4.12, 2.7.4.8 | gvg:HMPREF0421_20760 | -
rxn30428_c: 2'-Deoxyadenosine 5'-diphosphate:oxidized-thioredoxin | ADP + trdrd ⇌ dADP + H2O + trdox | cytosol | 1.17.4.1 | gvh:HMPREF9231_0189 or mev:Metev_0772 or gvg:HMPREF0421_21333 | -
rxn32473_c: Atp:Damp Phosphotransferase | ATP + H+ + dAMP ⇌ ADP + dADP | cytosol | 2.7.4.11, 2.7.4.3 | gvg:HMPREF0421_21262 | -
rxn02518_c: 2'-Deoxyinosine-5'-triphosphate pyrophosphohydrolase | dITP + H2O → dIMP + PPi + 2 H+ | cytosol | 3.6.1.-, 3.6.1.19 | cst:CLOST_0588 or hadh:FRZ61_49710 or gvh:HMPREF9231_1158 | -
rxn33568_c: GTP diphosphohydrolase (diphosphate-forming) | H2O + GTP → PPi + 2 H+ + GMP | cytosol | 3.6.1.19, 3.6.1.8 | cst:CLOST_0588 or hadh:FRZ61_49710 or gvh:HMPREF9231_1158 | -
rxn32148_c: Inosine 5'-triphosphate pyrophosphohydrolase | ITP + H2O → PPi + 2 H+ + IMP | cytosol | 3.6.1.-, 3.6.1.19, 3.6.1.8 | cst:CLOST_0588 or hadh:FRZ61_49710 or gvh:HMPREF9231_1158 | -
rxn02020_c: P1,P4-Bis(5'-nucleosyl)-tetraphosphate nucleotidohydrolase | XppppX + H2O → H+ + XMP + XTP | cytosol | 3.6.1.17 | pas:Pars_2202 | -
rxn01962_c: XTP pyrophosphohydrolase | XTP + H2O → PPi + 2 H+ + XMP | cytosol | 3.6.1.-, 3.6.1.19, 3.6.1.66 | cst:CLOST_0588 or hadh:FRZ61_49710 or gvh:HMPREF9231_1158 | -
rxn32324_c: Bis(5'-Nucleosyl)-Tetraphosphatase (Asymmetrical) | GppppG + H2O → GTP + H+ + GMP | cytosol | 3.6.1.17 | pas:Pars_2202 | -
rxn33490_c: Sulfate Adenylyltransferase | APS + PPi → Sulfate + ATP | cytosol | 2.7.7.4 | azt:TSH58p_03810 or pmob:HG718_01310 or abq:ABAZ39_06030 or rpe:RPE_1761 or gak:X907_0578 | -
rxn27688_c: Adenylylsulfate Kinase | ATP + APS ⇌ 3-phosphoadenylylsulfate + ADP + H+ | cytosol | 2.7.1.25 | azt:TSH58p_03810 or pmob:HG718_01310 or abq:ABAZ39_06030 or rpe:RPE_1761 or gak:X907_0578 | -
rxn05115_c: 5-carboxyamino-1-(5-phospho-D-ribosyl)imidazole carboxymutase | 5'-Phosphoribosyl-4-carboxy-5-aminoimidazole → H+ + 5-phosphoribosyl-5-carboxyaminoimidazole | cytosol | 5.4.99.18 | gvg:HMPREF0421_20883 | -
rxn35431_c: APS:ATP adenylyltransferase | ATP + APS → Sulfate + H+ + AppppA | cytosol | 2.7.7.53 | cef:CE0265 or salo:EF888_12865 | -
rxn00133_c: P1,P4-Bis(5'-Adenosyl)-Tetraphosphate Adenylohydrolase | AppppA + H2O ⇌ ATP + AMP + H+ | cytosol | 3.6.1.17, 3.6.1.61 | pas:Pars_2202 | -
rxn35428_c: ADP:ATP adenylyltransferase | ATP + ADP → Phosphate + H+ + AppppA | cytosol | 2.7.7.53 | cef:CE0265 or salo:EF888_12865 | -
rxn35429_c: Adenylate Cyclase, Nucleus | ATP → cAMP + PPi + H+ | cytosol | 4.6.1.1 | teh:GKE56_07695 or aba:Acid345_2395 or ter:Tery_3412 or arp:NIES39_A07050 | -
rxn35443_c: Guanylate Cyclase, Nucleus | GTP → cGMP + PPi + H+ | cytosol | 4.6.1.1, 4.6.1.2 | teh:GKE56_07695 or aba:Acid345_2395 or ter:Tery_3412 or arp:NIES39_A07050 | -
rxn38233_c: 3.6.4.9-RXN | H2O + ATP → ADP + Phosphate + H+ | cytosol | 3.6.1.15, 3.6.1.3, 3.6.1.5 | cmq:B840_02390 or cben:EG339_12470 or cki:Calkr_2296 | -
rxn37546_c: Phosphoribosylaminoimidazole-Succinocarboxamide Synthetase | ATP + L-Aspartate + 5'-Phosphoribosyl-4-carboxy-5-aminoimidazole → ADP + Phosphate + 2 H+ + SAICAR | cytosol | 6.3.2.6 | gvh:HMPREF9231_0695 | -
rxn03039_c: 1-(5'-Phosphoribosyl)-5-Amino-4-Imidazolecarboxamide:Pyrophosphate Phosphoribosyltransferase | 5-Amino-4-imidazolecarboxyamide + PRPP → AICAR + PPi + H+ | cytosol | 2.4.2.7 | syf:Synpcc7942_2454 or gvg:HMPREF0421_20854 | -
rxn28560_c: Adp-Ribose Pyrophosphatase | ADPribose + H2O → AMP + 2 H+ + ribose-5-phosphate | cytosol | 3.6.1.-, 3.6.1.13, 3.6.1.21 | abf:AMK58_07700 | -
rxn28100_c: Glutamine Ribosylpyrophosphate 5-Phosphate Amidotransferase | H2O + L-Glutamine + PRPP → PPi + L-Glutamate + H+ + 5-Phosphoribosylamine | cytosol | 2.4.2.14 | gvg:HMPREF0421_20875 | -
rxn27916_c: Phosphoribosylglycinamide Synthetase | 5-Phosphoribosylamine + ATP + Glycine → ADP + Phosphate + H+ + GAR | cytosol | 6.3.4.13 | gvg:HMPREF0421_20877 | -
rxn27685_c: Adenylokinase | ATP + AMP + H+ ⇌ 2 ADP | cytosol | 2.7.4.3 | gvg:HMPREF0421_21262 | -